One subsystem of AGORA 1.03 Anaerobiospirillum succiniciproducens DSM 640001, a genome-scale metabolic model of Anaerobiospirillum succiniciproducens DSM 640001: 23 reactions and 10 genes.

1. (R)-2,3-Dihydroxy-3-methylpentanoate:NADP+ oxidoreductase
   (R)-2,3-Dihydroxy-3-methylpentanoate + NADP+ <-> (R)-3-Hydroxy-3-methyl-2-oxopentanoate + H+ + NADPH  (cytosol)
   Genes: g.207031.CDS.404 or g.207031.CDS.404

2. (S)-2-Aceto-2-hydroxybutanoate isomerase
   (S)-2-Aceto-2-hydroxybutanoate <-> (R)-3-Hydroxy-3-methyl-2-oxopentanoate  (cytosol)
   Genes: g.207031.CDS.404 or g.207031.CDS.404

3. 3-methylbutanoyl-CoA:enzyme N6-(dihydrolipoyl)lysine
   dihydrolipoamide + Isovaleryl-CoA <-> S-(2-Methylbutanoyl)-dihydrolipoamide + CoA  (cytosol)
   Genes: g.207031.CDS.2182

4. (S)-2-methylbutanoyl-CoA:enzyme N6-(dihydrolipoyl)lysine S-(2-methylbutanoyl)transferase
   2-methylbutanoyl-CoA(4-) + dihydrolipoamide <-> S-(2-Methylbutanoyl)-dihydrolipoamide + CoA  (cytosol)
   Genes: g.207031.CDS.2182

5. dihydroxy-acid dehydratase (2,3-dihydroxy-3-methylbutanoate), EC 4.2.1.9
   (R)-2,3-Dihydroxy-3-methylbutanoate -> 3-methyl-2-oxobutanoate + H2O  (cytosol)
   Genes: g.207031.CDS.485

6. 3-methyl-2-oxobutanoate synthase
   3-Carboxy-3-hydroxy-4-methylpentanoate + CoA + H+ <-> 3-methyl-2-oxobutanoate + Acetyl-CoA + H2O  (cytosol)
   Genes: g.207031.CDS.40

7. 2-oxoisovalerate dehydrogenase (acylating; 3-methyl-2-oxobutanoate), EC 1.2.1.25
   3-methyl-2-oxobutanoate + CoA + NAD+ -> CO2 + isobutyryl-CoA(4-) + NADH  (cytosol)

8. 2-methylpropanoyl-coa[c]:enzyme N6-(dihydrolipoyl)lysine
   dihydrolipoamide + isobutyryl-CoA(4-) <-> S-(2-Methylpropanoyl)-dihydrolipoamide + CoA  (cytosol)
   Genes: g.207031.CDS.2182

9. Valine Transaminase, EC 2.6.1.42, 2.6.1.6
   2-Oxoglutarate + L-valine <-> 3-methyl-2-oxobutanoate + L-glutamate(1-)  (cytosol)
   Genes: g.207031.CDS.46

10. Isoleucine Transaminase, EC 2.6.1.42
   2-Oxoglutarate + L-isoleucine <-> 3-methyl-2-oxopentanoate + L-glutamate(1-)  (cytosol)
   Genes: g.207031.CDS.46

11. 2-oxoisovalerate dehydrogenase (acylating; 3-methyl-2-oxopentanoate), EC 1.2.1, 1.2.1.25
   3-methyl-2-oxopentanoate + CoA + NAD+ -> 2-methylbutanoyl-CoA(4-) + CO2 + NADH  (cytosol)
   Genes: unknown gene

12. Leucine Transaminase, EC 2.6.1.42, 2.6.1.6, 2.6.1.67
   2-Oxoglutarate + L-leucine <-> 4-methyl-2-oxopentanoate + L-glutamate(1-)  (cytosol)
   Genes: g.207031.CDS.46

13. Dihydroxy-acid dehydratase (2,3-dihydroxy-3-methylpentanoate), EC 4.2.1.9
   (R)-2,3-Dihydroxy-3-methylpentanoate -> 3-methyl-2-oxopentanoate + H2O  (cytosol)
   Genes: g.207031.CDS.485

14. 3-isopropylmalate dehydrogenase (EC 1.1.1.85)
   3-Carboxy-2-hydroxy-4-methylpentanoate + NAD+ <-> 3-Carboxy-4-methyl-2-oxopentanoate + H+ + NADH  (cytosol)
   Genes: g.207031.CDS.376 or g.207031.CDS.376

15. 2-Oxo-4-methyl-3-carboxypentanoate decarboxylation, EC 1.1.1.85
   3-Carboxy-4-methyl-2-oxopentanoate + H+ -> 4-methyl-2-oxopentanoate + CO2  (cytosol)
   Genes: g.207031.CDS.376

16. 3-isopropylmalate dehydratase, EC 4.2.1.33
   3-Carboxy-2-hydroxy-4-methylpentanoate <-> 2-Isopropylmaleate + H2O  (cytosol)
   Genes: g.207031.CDS.355 or g.207031.CDS.700 or (g.207031.CDS.355 and g.207031.CDS.700)

17. 2-isopropylmalate hydratase, EC 4.2.1.33
   2-Isopropylmaleate + H2O <-> 3-Carboxy-3-hydroxy-4-methylpentanoate  (cytosol)
   Genes: g.207031.CDS.355 or g.207031.CDS.700 or (g.207031.CDS.700 and g.207031.CDS.355)

18. ketol-acid reductoisomerase (2,3-dihydroxy-3-methylbutanoate), EC 1.1.1.383, 1.1.1.86
   (R)-2,3-Dihydroxy-3-methylbutanoate + NADP+ <-> (S)-2-Acetolactate + H+ + NADPH  (cytosol)
   Genes: g.207031.CDS.404 or g.207031.CDS.404

19. 2-Acetolactate pyruvate-lyase (carboxylating), EC 2.2.1.6
   (S)-2-Acetolactate + Thiamine diphosphate <-> Hydroxy ethyl Thiamin diphosphate + pyruvate  (cytosol)
   Genes: g.207031.CDS.395 and g.207031.CDS.271

20. (S)-2-Aceto-2-hydroxybutanoate pyruvate-lyase (carboxylating)
   2-Oxobutanoate + Hydroxy ethyl Thiamin diphosphate <-> (S)-2-Aceto-2-hydroxybutanoate + Thiamine diphosphate  (cytosol)
   Genes: g.207031.CDS.271 and g.207031.CDS.395

21. pyruvatethiamin diphosphate acetaldehydetransferase
   H+ + pyruvate + Thiamine diphosphate -> CO2 + Hydroxy ethyl Thiamin diphosphate  (cytosol)
   Genes: g.207031.CDS.271 and g.207031.CDS.395

22. (S)-2-Acetolactate isomerase
   (S)-2-Acetolactate <-> 2-Oxo-3-hydroxyisovalerate  (cytosol)
   Genes: g.207031.CDS.404

23. ketol-acid reductoisomerase (2,3-dihydroxy-3-methylbutanoate)
   (R)-2,3-Dihydroxy-3-methylbutanoate + NADP+ <-> 2-Oxo-3-hydroxyisovalerate + H+ + NADPH  (cytosol)
   Genes: g.207031.CDS.404 or g.207031.CDS.404

Genes: g.207031.CDS.404, g.207031.CDS.2182, g.207031.CDS.40, g.207031.CDS.271, g.207031.CDS.395, g.207031.CDS.485, g.207031.CDS.46, g.207031.CDS.376, g.207031.CDS.355, g.207031.CDS.700

Subsystem: Valine, leucine, and isoleucine metabolism